TCA cycle I (prokaryotic) in Ectocarpus
Subsystem of fwgem Ectocarpus sp6 SP, a genome-scale metabolic model of Ectocarpus. It holds 6 reactions and 16 genes.

reaction | equation | compartment | EC | gene rule | PMID
FUMHYDR-RXN: (S)-Malate hydro-lyase | (S)-malate <-> fumarate + H2O | cytosol | - | (Ecto_sp6_S_contig16_4395_1) or (Ecto_sp6_S_contig59_14501_1) or (Ecto_sp6_S_contig57_14306_1) or (Ecto_sp6_S_contig90_18354_1) | -
RXN-14971 | an electron-transfer quinone + succinate <-> an electron-transfer quinol + fumarate | cytosol | - | (Ecto_sp6_S_contig81_17373_1) or (Ecto_sp6_S_contig37_10780_1) or (Ecto_sp6_S_contig40_11707_1) or (Ecto_sp6_S_contig6_14709_1) | -
ISOCITDEH-RXN: IDH (ambiguous) | D-threo-isocitrate + NADP+ <-> 2-oxoglutarate + CO2 + NADPH | cytosol | - | Ecto_sp6_S_contig49_13071_1 | -
MALATE-DEH-RXN: (S)-malate:NAD+ oxidoreductase | (S)-malate + NAD+ <-> oxaloacetate + NADH + H+ | cytosol | - | (Ecto_sp6_S_contig25_7593_1) or (Ecto_sp6_S_contig41_12001_1) or (Ecto_sp6_S_contig156_4311_1) or (Ecto_sp6_S_contig19_5489_1) | -
CITSYN-RXN: Citrate oxaloacetate-lyase ((pro-3S)-CH2COO- -> acetyl-CoA) | acetyl-CoA + H2O + oxaloacetate -> citrate + coenzyme A + H+ | cytosol | - | Ecto_sp6_S_contig78_16835_1 | -
SUCCCOASYN-RXN: Succinate:CoA ligase (ADP-forming) | succinate + coenzyme A + ATP <-> succinyl-CoA + ADP + phosphate | cytosol | - | (Ecto_sp6_S_contig27_8288_1) or (Ecto_sp6_S_contig29_8607_1) | -